filtered-Reactions.tbl (DriesClose/Validation-PaRMMoSaHN): tunicamycin biosynthesis
Organism: an organism or community that the file does not name
15 reactions and 2 genes.

- H2O + AMP → Phosphate + Adenosine in the cytosol. Adenosine 5'-monophosphate phosphohydrolase (EC 3.1.3.5), encoded by EABAIN_06090 or EABAIN_07830. KEGG R00183; MetaNetX MNXR102037.
- H2O + CMP → Phosphate + Cytidine in the cytosol. Cytidine-5'-monophosphate phosphohydrolase (EC 3.1.3.5), encoded by EABAIN_06090 or EABAIN_07830. KEGG R00511; MetaNetX MNXR102034.
- H2O + UMP → Phosphate + Uridine in the cytosol. Uridine 5'-monophosphate phosphohydrolase (EC 3.1.3.5), encoded by EABAIN_06090 or EABAIN_07830. KEGG R00963; MetaNetX MNXR102032.
- H2O + IMP → Phosphate + Inosine in the cytosol. Inosine 5'-monophosphate phosphohydrolase (EC 3.1.3.5), encoded by EABAIN_06090 or EABAIN_07830. KEGG R01126; MetaNetX MNXR102030.
- H2O + GMP → Phosphate + Guanosine in the cytosol. Guanosine 5'-monophosphate phosphohydrolase (EC 3.1.3.5), encoded by EABAIN_06090 or EABAIN_07830. KEGG R01227; MetaNetX MNXR100381.
- H2O + dTMP → Phosphate + Thymidine in the cytosol. Thymidylate 5'-phosphohydrolase (EC 3.1.3.5), encoded by EABAIN_06090 or EABAIN_07830. KEGG R01569; MetaNetX MNXR102035.
- H2O + dCMP → Phosphate + Deoxycytidine in the cytosol. 2'-Deoxycytidine 5'-monophosphate phosphohydrolase (EC 3.1.3.5), encoded by EABAIN_06090 or EABAIN_07830. KEGG R01664; MetaNetX MNXR102033.
- H2O + dGMP → Phosphate + Deoxyguanosine in the cytosol. 2'-Deoxyguanosine 5'-monophosphate phosphohydrolase (EC 3.1.3.5), encoded by EABAIN_06090 or EABAIN_07830. KEGG R01968; MetaNetX MNXR102038.
- H2O + dAMP → Phosphate + Deoxyadenosine in the cytosol. 2'-Deoxyadenosine 5'-monophosphate phosphohydrolase (EC 3.1.3.5), encoded by EABAIN_06090 or EABAIN_07830. KEGG R02088; MetaNetX MNXR102036.
- H2O + dUMP → Phosphate + Deoxyuridine in the cytosol. 2'-Deoxyuridine 5'-monophosphate phosphohydrolase (EC 3.1.3.5), encoded by EABAIN_06090 or EABAIN_07830. KEGG R02102; MetaNetX MNXR102028.
- H2O + Nicotinamide ribonucleotide → Phosphate + N-Ribosylnicotinamide in the cytosol. Nicotinamide ribonucleotide phosphohydrolase (EC 3.1.3.5), encoded by EABAIN_06090 or EABAIN_07830. KEGG R02323; MetaNetX MNXR101970.
- H2O + XMP → Phosphate + Xanthosine in the cytosol. Xanthosine 5'-phosphate phosphohydrolase (EC 3.1.3.5), encoded by EABAIN_06090 or EABAIN_07830. KEGG R02719; MetaNetX MNXR102029.
- H2O + Nicotinate ribonucleotide → Phosphate + Nicotinate D-ribonucleoside in the cytosol. Nicotinate D-ribonucleotide phosphohydrolase (EC 3.1.3.5), encoded by EABAIN_06090 or EABAIN_07830. KEGG R03346; MetaNetX MNXR102027.
- H2O + 5'-Ribonucleotide → Phosphate + H+ + Ribonucleoside in the cytosol. 5'-ribonucleotide phosphohydrolase (EC 3.1.3.5), encoded by EABAIN_06090 or EABAIN_07830. KEGG R07297; MetaNetX MNXR110972.
- H2O + dIMP → Phosphate + Deoxyinosine in the cytosol. 5'-nucleotidase (dIMP) (EC 3.1.3.5), encoded by EABAIN_06090 or EABAIN_07830.